Pathway: Glycolysis / Gluconeogenesis - Chlamydia trachomatis F/11-96
KEGG pathway ctch00010
Organism: Chlamydia trachomatis F/11-96 (Prokaryotes > Bacteria > Chlamydiota > Chlamydia)
The steps and any description are KEGG's general ones. This genome's genes are matched to them by orthology.
Class: Metabolism > Carbohydrate metabolism

## Glycolysis, core module involving three-carbon compounds (module M00002, complete in this genome)
1. Glycerone phosphate <=> D-Glyceraldehyde 3-phosphate. D-Glyceraldehyde 3-phosphate <=> Glycerone phosphate (R01015, EC 5.3.1.1). Catalysed by triosephosphate isomerase (TIM): O173_01785.
2. D-Glyceraldehyde 3-phosphate <=> 3-Phospho-D-glyceroyl phosphate. D-Glyceraldehyde 3-phosphate + Orthophosphate + NAD+ <=> 3-Phospho-D-glyceroyl phosphate + NADH + H+ (R01061, EC 1.2.1.12). Catalysed by glyceraldehyde 3-phosphate dehydrogenase (phosphorylating): O173_02805.
3. 3-Phospho-D-glyceroyl phosphate <=> 3-Phospho-D-glycerate. ATP + 3-Phospho-D-glycerate <=> ADP + 3-Phospho-D-glyceroyl phosphate (R01512, EC 2.7.2.3). Catalysed by phosphoglycerate kinase: pgk (O173_03845).
4. 3-Phospho-D-glycerate <=> 2-Phospho-D-glycerate. 2-Phospho-D-glycerate <=> 3-Phospho-D-glycerate (R01518, EC 5.4.2.11). Catalysed by 2,3-bisphosphoglycerate-dependent phosphoglycerate mutase: O173_04005.
5. 2-Phospho-D-glycerate <=> Phosphoenolpyruvate. 2-Phospho-D-glycerate <=> Phosphoenolpyruvate + H2O (R00658, EC 4.2.1.11). Catalysed by enolase 1/2/3: O173_03230.
6. Phosphoenolpyruvate => Pyruvate. ATP + Pyruvate <=> ADP + Phosphoenolpyruvate (R00200, EC 2.7.1.40). Catalysed by pyruvate kinase: O173_01810.

## Pyruvate oxidation, pyruvate => acetyl-CoA (module M00307, complete in this genome)
1. Pyruvate + Thiamin diphosphate => 2-(alpha-Hydroxyethyl)thiamine diphosphate. Pyruvate + Thiamin diphosphate <=> 2-(alpha-Hydroxyethyl)thiamine diphosphate + CO2 (R00014, EC 1.2.4.1). Catalysed by pyruvate dehydrogenase E1 component subunit alpha: O173_01335; pyruvate dehydrogenase E1 component subunit beta: O173_01340.
2. 2-(alpha-Hydroxyethyl)thiamine diphosphate + Enzyme N6-(lipoyl)lysine <=> [Dihydrolipoyllysine-residue acetyltransferase] S-acetyldihydrolipoyllysine + Thiamin diphosphate (R03270, EC 1.2.4.1). Catalysed by pyruvate dehydrogenase E1 component subunit alpha: O173_01335; pyruvate dehydrogenase E1 component subunit beta: O173_01340.
3. [Dihydrolipoyllysine-residue acetyltransferase] S-acetyldihydrolipoyllysine <=> Acetyl-CoA + Enzyme N6-(dihydrolipoyl)lysine. Acetyl-CoA + Enzyme N6-(dihydrolipoyl)lysine <=> CoA + [Dihydrolipoyllysine-residue acetyltransferase] S-acetyldihydrolipoyllysine (R02569, EC 2.3.1.12). Catalysed by pyruvate dehydrogenase E2 component (dihydrolipoyllysine-residue acetyltransferase): O173_01345.
  Alternative to steps 1-3: Pyruvate => Acetyl-CoA. Pyruvate + CoA + NAD+ <=> Acetyl-CoA + CO2 + NADH + H+ (R00209, EC 1.2.1.104). Catalysed by pyruvate dehydrogenase E1 component subunit alpha: O173_01335; pyruvate dehydrogenase E1 component subunit beta: O173_01340; dihydrolipoyl dehydrogenase: O173_03075; pyruvate dehydrogenase E2 component (dihydrolipoyllysine-residue acetyltransferase): O173_01345.
4. Enzyme N6-(dihydrolipoyl)lysine <=> Enzyme N6-(lipoyl)lysine. Enzyme N6-(dihydrolipoyl)lysine + NAD+ <=> Enzyme N6-(lipoyl)lysine + NADH + H+ (R07618, EC 1.8.1.4). Catalysed by dihydrolipoyl dehydrogenase: O173_03075.

## Glycolysis (Embden-Meyerhof pathway), glucose => pyruvate (module M00001, partly present)
1. alpha-D-Glucose => alpha-D-Glucose 6-phosphate. Reaction R01786 or R02189 or R09085. No gene is listed for this step.
2. alpha-D-Glucose 6-phosphate <=> D-Fructose 6-phosphate (R13199, EC 5.3.1.9). Catalysed by glucose-6-phosphate isomerase: pgi (O173_02065).
3. D-Fructose 6-phosphate => D-Fructose 1,6-bisphosphate. ATP + D-Fructose 6-phosphate <=> ADP + D-Fructose 1,6-bisphosphate (R00756, EC 2.7.1.11). Catalysed by 6-phosphofructokinase 1: O173_01105.
4. D-Fructose 1,6-bisphosphate <=> Glycerone phosphate + D-Glyceraldehyde 3-phosphate (R01068, EC 4.1.2.13). Catalysed by fructose-bisphosphate aldolase, class I: O173_01165.
5. Glycerone phosphate <=> D-Glyceraldehyde 3-phosphate. Reaction R01015 (O173_01785), as in step 1 of module M00002.
6. D-Glyceraldehyde 3-phosphate <=> 3-Phospho-D-glyceroyl phosphate. Reaction R01061 (O173_02805), as in step 2 of module M00002.
7. 3-Phospho-D-glyceroyl phosphate <=> 3-Phospho-D-glycerate. Reaction R01512 (pgk), as in step 3 of module M00002.
8. 3-Phospho-D-glycerate <=> 2-Phospho-D-glycerate. Reaction R01518 (O173_04005), as in step 4 of module M00002.
9. 2-Phospho-D-glycerate <=> Phosphoenolpyruvate. Reaction R00658 (O173_03230), as in step 5 of module M00002.
10. Phosphoenolpyruvate => Pyruvate. Reaction R00200 (O173_01810), as in step 6 of module M00002.

## Gluconeogenesis, oxaloacetate => fructose-6P (module M00003, partly present)
1. Oxaloacetate => Phosphoenolpyruvate. GTP + Oxaloacetate <=> GDP + Phosphoenolpyruvate + CO2 (R00431, EC 4.1.1.32). Catalysed by phosphoenolpyruvate carboxykinase (GTP): O173_03940. Alternatively: ITP + Oxaloacetate <=> IDP + Phosphoenolpyruvate + CO2 (R00726, EC 4.1.1.32). Catalysed by phosphoenolpyruvate carboxykinase (GTP): O173_03940.
2. Phosphoenolpyruvate <=> 2-Phospho-D-glycerate. Reaction R00658 (O173_03230), as in step 5 of module M00002.
3. 2-Phospho-D-glycerate <=> 3-Phospho-D-glycerate. Reaction R01518 (O173_04005), as in step 4 of module M00002.
4. 3-Phospho-D-glycerate <=> 3-Phospho-D-glyceroyl phosphate. Reaction R01512 (pgk), as in step 3 of module M00002.
5. 3-Phospho-D-glyceroyl phosphate <=> D-Glyceraldehyde 3-phosphate. Reaction R01061 (O173_02805), as in step 2 of module M00002.
6. D-Glyceraldehyde 3-phosphate <=> Glycerone phosphate. Reaction R01015 (O173_01785), as in step 1 of module M00002.
7. Glycerone phosphate + D-Glyceraldehyde 3-phosphate <=> D-Fructose 1,6-bisphosphate. Reaction R01068 (O173_01165), as in step 4 of module M00001.
8. D-Fructose 1,6-bisphosphate => D-Fructose 6-phosphate. Reaction R00762. No gene is listed for this step.

## Further reactions
  alpha-D-Glucose 6-phosphate <=> beta-D-Glucose 6-phosphate (R02739, EC 5.3.1.9). Catalysed by glucose-6-phosphate isomerase: pgi.
  alpha-D-Glucose 6-phosphate <=> beta-D-Fructose 6-phosphate (R02740, EC 5.3.1.9). Catalysed by glucose-6-phosphate isomerase: pgi.
  D-Fructose 6-phosphate <=> D-Fructose 1,6-bisphosphate. Diphosphate + D-Fructose 6-phosphate <=> Orthophosphate + D-Fructose 1,6-bisphosphate (R00764, EC 2.7.1.90). Catalysed by diphosphate-dependent phosphofructokinase: O173_01115.

## Modules complete in this genome
  Glycolysis, core module involving three-carbon compounds (M00002)
  Pyruvate oxidation, pyruvate => acetyl-CoA (M00307)
